# Metabolic pathways - Lysobacter arenosi (part 3 of 7)
KEGG pathway lare01100
Organism: Lysobacter arenosi (Prokaryotes > Bacteria > other Gammaproteobacteria > Lysobacter)
Derived from the reference map by orthology, which does not show that the pathway is active here.
Only part of this genome's gene assignments is listed here.

Biotin biosynthesis, pimeloyl-ACP/CoA => biotin (module M00123, complete in this genome):
3) 8-Amino-7-oxononanoate <=> 7,8-Diaminononanoate. S-Adenosyl-L-methionine + 8-Amino-7-oxononanoate <=> S-Adenosyl-4-methylthio-2-oxobutanoate + 7,8-Diaminononanoate (R03231, EC 2.6.1.62). Catalysed by adenosylmethionine---8-amino-7-oxononanoate aminotransferase: HIV01_009325.
4) 7,8-Diaminononanoate <=> Dethiobiotin. ATP + 7,8-Diaminononanoate + CO2 <=> ADP + Orthophosphate + Dethiobiotin (R03182, EC 6.3.3.3). Catalysed by dethiobiotin synthetase: bioD (HIV01_016485).
5) Dethiobiotin <=> Biotin. Dethiobiotin + Sulfur donor + 2 S-Adenosyl-L-methionine + 2 e- + 2 H+ <=> Biotin + 2 L-Methionine + 2 5'-Deoxyadenosine (R01078, EC 2.8.1.6). Catalysed by biotin synthase: bioB (HIV01_013510).

Molybdenum cofactor biosynthesis, GTP => molybdenum cofactor (module M00880, complete in this genome):
1) GTP <=> (8S)-3',8-Cyclo-7,8-dihydroguanosine 5'-triphosphate. GTP + S-Adenosyl-L-methionine + Reduced acceptor <=> (8S)-3',8-Cyclo-7,8-dihydroguanosine 5'-triphosphate + 5'-Deoxyadenosine + L-Methionine + Acceptor (R09394, EC 4.1.99.22). Catalysed by GTP 3',8-cyclase: moaA (HIV01_001870).
2) (8S)-3',8-Cyclo-7,8-dihydroguanosine 5'-triphosphate <=> Precursor Z. (8S)-3',8-Cyclo-7,8-dihydroguanosine 5'-triphosphate + H2O <=> Precursor Z + Diphosphate (R11372, EC 4.6.1.17). Catalysed by cyclic pyranopterin monophosphate synthase: moaC (HIV01_001875).
3) Precursor Z <=> Molybdopterin. Precursor Z + 2 Thiocarboxy-[sulfur-carrier protein] <=> Molybdopterin + 2 Sulfur-carrier protein (R09395, EC 2.8.1.12). Catalysed by molybdopterin synthase catalytic subunit: HIV01_001885.
4) Molybdopterin <=> Adenylated molybdopterin. ATP + Molybdopterin <=> Diphosphate + Adenylated molybdopterin (R09726, EC 2.7.7.75). Catalysed by molybdopterin adenylyltransferase: moaB (HIV01_008945).
5) Adenylated molybdopterin <=> Molybdoenzyme molybdenum cofactor. Adenylated molybdopterin + Molybdate <=> Molybdoenzyme molybdenum cofactor + AMP + H2O (R09735, EC 2.10.1.1). Catalysed by molybdopterin molybdotransferase: HIV01_005505.

Methionine degradation (module M00035, complete in this genome):
1) L-Methionine <=> S-Adenosyl-L-methionine. Orthophosphate + Diphosphate + S-Adenosyl-L-methionine <=> ATP + L-Methionine + H2O (R00177, EC 2.5.1.6). Catalysed by S-adenosylmethionine synthetase: HIV01_017610.
2) S-Adenosyl-L-methionine <=> S-Adenosyl-L-homocysteine. S-Adenosyl-L-methionine + DNA cytosine <=> S-Adenosyl-L-homocysteine + 5-Methylcytosine in DNA (R04858, EC 2.1.1.37). Catalysed by DNA (cytosine-5)-methyltransferase 1: dcm (HIV01_015730).
3) S-Adenosyl-L-homocysteine <=> L-Homocysteine. S-Adenosyl-L-homocysteine + H2O <=> Adenosine + L-Homocysteine (R00192, EC 3.13.2.1). Catalysed by adenosylhomocysteinase: HIV01_017605.
4) L-Serine + L-Homocysteine <=> L-Cystathionine. L-Serine + L-Homocysteine <=> L-Cystathionine + H2O (R01290, EC 4.2.1.22). Catalysed by cystathionine beta-synthase: HIV01_010405.

Adenine ribonucleotide biosynthesis, IMP => ADP,ATP (module M00049, complete in this genome):
1) IMP <=> N6-(1,2-Dicarboxyethyl)-AMP. GTP + IMP + L-Aspartate <=> GDP + Orthophosphate + N6-(1,2-Dicarboxyethyl)-AMP (R01135, EC 6.3.4.4). Catalysed by adenylosuccinate synthase: HIV01_007860.
2) N6-(1,2-Dicarboxyethyl)-AMP <=> AMP. N6-(1,2-Dicarboxyethyl)-AMP <=> Fumarate + AMP (R01083, EC 4.3.2.2). Catalysed by adenylosuccinate lyase: purB.
3) AMP <=> ADP. ATP + AMP <=> 2 ADP (R00127, EC 2.7.4.3). Catalysed by adenylate kinase: HIV01_016950.
4) ADP <=> ATP. ATP + NDP <=> ADP + Nucleoside triphosphate (R00331, EC 2.7.4.6). Catalysed by nucleoside-diphosphate kinase: ndk.

CMP-KDO biosynthesis, ribulose-5P => CMP-KDO (module M00063, complete in this genome):
1) D-Ribulose 5-phosphate <=> D-Arabinose 5-phosphate. D-Arabinose 5-phosphate <=> D-Ribulose 5-phosphate (R01530, EC 5.3.1.13). Catalysed by arabinose-5-phosphate isomerase: HIV01_000230.
2) D-Arabinose 5-phosphate <=> 3-Deoxy-D-manno-octulosonate 8-phosphate. 3-Deoxy-D-manno-octulosonate 8-phosphate + Orthophosphate <=> Phosphoenolpyruvate + D-Arabinose 5-phosphate + H2O (R03254, EC 2.5.1.55). Catalysed by 2-dehydro-3-deoxyphosphooctonate aldolase (KDO 8-P synthase): kdsA (HIV01_007975).
3) 3-Deoxy-D-manno-octulosonate 8-phosphate <=> 3-Deoxy-D-manno-octulosonate. 3-Deoxy-D-manno-octulosonate 8-phosphate + H2O <=> 3-Deoxy-D-manno-octulosonate + Orthophosphate (R03350, EC 3.1.3.45). Catalysed by 3-deoxy-D-manno-octulosonate 8-phosphate phosphatase (KDO 8-P phosphatase): HIV01_000225.
4) 3-Deoxy-D-manno-octulosonate <=> CMP-3-deoxy-D-manno-octulosonate. CTP + 3-Deoxy-D-manno-octulosonate <=> Diphosphate + CMP-3-deoxy-D-manno-octulosonate (R03351, EC 2.7.7.38). Catalysed by 3-deoxy-manno-octulosonate cytidylyltransferase (CMP-KDO synthetase): kdsB (HIV01_006100).

Assimilatory sulfate reduction, sulfate => H2S (module M00176, complete in this genome):
1) Sulfate <=> Adenylyl sulfate. ATP + Sulfate <=> Diphosphate + Adenylyl sulfate (R00529, EC 2.7.7.4). Catalysed by bifunctional enzyme CysN/CysC: cysN (HIV01_000345); sulfate adenylyltransferase subunit 2: cysD (HIV01_000340).
2) Adenylyl sulfate <=> 3'-Phosphoadenylyl sulfate. ATP + Adenylyl sulfate <=> ADP + 3'-Phosphoadenylyl sulfate (R00509, EC 2.7.1.25). Catalysed by bifunctional enzyme CysN/CysC: cysN.
3) 3'-Phosphoadenylyl sulfate <=> Sulfite. Thioredoxin + 3'-Phosphoadenylyl sulfate <=> Thioredoxin disulfide + Sulfite + Adenosine 3',5'-bisphosphate (R02021, EC 1.8.4.8). Catalysed by phosphoadenosine phosphosulfate reductase: HIV01_000325.
4) Sulfite <=> Hydrogen sulfide. Hydrogen sulfide + 3 NADP+ + 3 H2O <=> Sulfite + 3 NADPH + 3 H+ (R00858, EC 1.8.1.2). Catalysed by sulfite reductase (NADPH) flavoprotein alpha-component: HIV01_000335, HIV01_000370; sulfite reductase (NADPH) hemoprotein beta-component: cysI (HIV01_000330).

Leucine biosynthesis, 2-oxoisovalerate => 2-oxoisocaproate (module M00432, complete in this genome):
1) 3-Methyl-2-oxobutanoic acid + Acetyl-CoA <=> alpha-Isopropylmalate. alpha-Isopropylmalate + CoA <=> Acetyl-CoA + 3-Methyl-2-oxobutanoic acid + H2O (R01213, EC 2.3.3.13). Catalysed by 2-isopropylmalate synthase: HIV01_016840.
2) alpha-Isopropylmalate => (2R,3S)-3-Isopropylmalate. alpha-Isopropylmalate <=> 2-Isopropylmaleate + H2O (R03968, EC 4.2.1.33). Catalysed by 3-isopropylmalate/(R)-2-methylmalate dehydratase large subunit: leuC (HIV01_016835); 3-isopropylmalate/(R)-2-methylmalate dehydratase small subunit: leuD (HIV01_016830). Then: (2R,3S)-3-Isopropylmalate <=> 2-Isopropylmaleate + H2O (R04001, EC 4.2.1.33). Catalysed by 3-isopropylmalate/(R)-2-methylmalate dehydratase large subunit: leuC; 3-isopropylmalate/(R)-2-methylmalate dehydratase small subunit: leuD.
3) (2R,3S)-3-Isopropylmalate <=> 4-Methyl-2-oxopentanoate. (2R,3S)-3-Isopropylmalate + NAD+ <=> (2S)-2-Isopropyl-3-oxosuccinate + NADH + H+ (R04426, EC 1.1.1.85). Catalysed by 3-isopropylmalate dehydrogenase: leuB (HIV01_016825). Then: 4-Methyl-2-oxopentanoate + CO2 <=> (2S)-2-Isopropyl-3-oxosuccinate (R01652). Non-enzymatic.

Fatty acid biosynthesis, initiation (module M00082, complete in this genome):
1) Acetyl-CoA <=> Malonyl-CoA. ATP + Acetyl-CoA + HCO3- <=> ADP + Orthophosphate + Malonyl-CoA (R00742, EC 6.4.1.2). Catalysed by acetyl-CoA carboxylase, biotin carboxylase subunit: accC (HIV01_016685); acetyl-CoA carboxylase carboxyl transferase subunit alpha: HIV01_007565; acetyl-CoA carboxylase carboxyl transferase subunit beta: HIV01_003130; acetyl-CoA carboxylase biotin carboxyl carrier protein: HIV01_016690.
2) Malonyl-CoA <=> Malonyl-[acyl-carrier protein]. Malonyl-CoA + Acyl-carrier protein <=> CoA + Malonyl-[acyl-carrier protein] (R01626, EC 2.3.1.39). Catalysed by [acyl-carrier-protein] S-malonyltransferase: fabD (HIV01_001975).
3) From the substrate of step 1: Acetyl-CoA <=> Acetyl-[acyl-carrier protein]. Reaction R01624.
4) Acetyl-[acyl-carrier protein] + Malonyl-[acyl-carrier protein] <=> Acetoacetyl-[acp]. Reaction R04355 (fabB, HIV01_012800, fabF), as in step 1 of module M00083.
* Alternative to steps 3-4: Acetyl-CoA + Malonyl-[acyl-carrier protein] <=> Acetoacetyl-[acp]. Acetyl-CoA + Malonyl-[acyl-carrier protein] <=> Acetoacetyl-[acp] + CoA + CO2 (R10707, EC 2.3.1.180). Catalysed by 3-oxoacyl-[acyl-carrier-protein] synthase III: HIV01_001970.

dTDP-L-Rha biosynthesis, Glc-1P => dTDP-L-Rha (module M00793, complete in this genome):
1) D-Glucose 1-phosphate <=> dTDP-glucose. dTTP + D-Glucose 1-phosphate <=> Diphosphate + dTDP-glucose (R02328, EC 2.7.7.24). Catalysed by glucose-1-phosphate thymidylyltransferase: rfbA (HIV01_000545).
2) dTDP-glucose <=> dTDP-4-oxo-6-deoxy-D-glucose. dTDP-glucose <=> dTDP-4-oxo-6-deoxy-D-glucose + H2O (R06513, EC 4.2.1.46). Catalysed by dTDP-glucose 4,6-dehydratase: rfbB (HIV01_000540).
3) dTDP-4-oxo-6-deoxy-D-glucose <=> dTDP-4-dehydro-beta-L-rhamnose (R06514, EC 5.1.3.13). Catalysed by dTDP-4-dehydrorhamnose 3,5-epimerase: rfbC (HIV01_000550).
4) dTDP-4-dehydro-beta-L-rhamnose <=> dTDP-L-rhamnose. dTDP-L-rhamnose + NADP+ <=> dTDP-4-dehydro-beta-L-rhamnose + NADPH + H+ (R02777, EC 1.1.1.133). Catalysed by dTDP-4-dehydrorhamnose reductase: rfbD (HIV01_000555).

Lipoic acid biosynthesis, plants and bacteria, octanoyl-ACP => dihydrolipoyl-E2/H (module M00881, complete in this genome):
1) Octanoyl-[acp] <=> [Lipoyl-carrier protein E2]-N6-octanoyl-L-lysine. Octanoyl-[acp] + Lipoyl-carrier protein E2 <=> [Lipoyl-carrier protein E2]-N6-octanoyl-L-lysine + Acyl-carrier protein (R12427, EC 2.3.1.181). Catalysed by lipoyl(octanoyl) transferase: lipB (HIV01_011740).
2) [Lipoyl-carrier protein E2]-N6-octanoyl-L-lysine <=> Enzyme N6-(dihydrolipoyl)lysine. [Lipoyl-carrier protein E2]-N6-octanoyl-L-lysine + [Fe-S] cluster scaffold protein carrying a [4Fe-4S]2+ cluster + 2 S-Adenosyl-L-methionine + 2 Reduced [2Fe-2S] ferredoxin + 8 H+ <=> Enzyme N6-(dihydrolipoyl)lysine + [Fe-S] cluster scaffold protein + 2 Hydrogen sulfide + 4 Fe2+ + 2 L-Methionine + 2 5'-Deoxyadenosine + 2 Oxidized [2Fe-2S] ferredoxin (R12423, EC 2.8.1.8). Catalysed by lipoyl synthase: lipA (HIV01_011735).
3) From the substrate of step 1: Octanoyl-[acp] <=> [Glycine cleavage system H]-N6-octanoyl-L-lysine. Octanoyl-[acp] + Glycine cleavage system H <=> [Glycine cleavage system H]-N6-octanoyl-L-lysine + Acyl-carrier protein (R12428, EC 2.3.1.181). Catalysed by lipoyl(octanoyl) transferase: lipB.
4) [Glycine cleavage system H]-N6-octanoyl-L-lysine <=> Dihydrolipoylprotein. [Glycine cleavage system H]-N6-octanoyl-L-lysine + [Fe-S] cluster scaffold protein carrying a [4Fe-4S]2+ cluster + 2 S-Adenosyl-L-methionine + 2 Reduced [2Fe-2S] ferredoxin + 8 H+ <=> Dihydrolipoylprotein + [Fe-S] cluster scaffold protein + 2 Hydrogen sulfide + 4 Fe2+ + 2 L-Methionine + 2 5'-Deoxyadenosine + 2 Oxidized [2Fe-2S] ferredoxin (R12424, EC 2.8.1.8). Catalysed by lipoyl synthase: lipA.

UDP-MurNAc biosynthesis, anhMurNAc => UDP-MurNAc (module M00996, complete in this genome):
1) 1,6-Anhydro-N-acetyl-beta-muramate <=> N-Acetylmuramic acid 6-phosphate. ATP + 1,6-Anhydro-N-acetyl-beta-muramate + H2O <=> ADP + N-Acetylmuramic acid 6-phosphate (R12755, EC 2.7.1.170). Catalysed by anhydro-N-acetylmuramic acid kinase: HIV01_015020.
2) N-Acetylmuramic acid 6-phosphate <=> N-Acetylmuramate. N-Acetylmuramic acid 6-phosphate + H2O <=> N-Acetylmuramate + Orthophosphate (R11785, EC 3.1.3.105). Catalysed by N-acetyl-D-muramate 6-phosphate phosphatase: HIV01_002430.
3) N-Acetylmuramate <=> N-Acetylmuramic acid alpha-1-phosphate. N-Acetylmuramate + ATP <=> N-Acetylmuramic acid alpha-1-phosphate + ADP (R11024, EC 2.7.1.221). Catalysed by N-acetylmuramate 1-kinase: HIV01_000305.
4) N-Acetylmuramic acid alpha-1-phosphate <=> UDP-N-acetylmuramate. N-Acetylmuramic acid alpha-1-phosphate + UTP <=> UDP-N-acetylmuramate + Diphosphate (R11025, EC 2.7.7.99). Catalysed by N-acetyl-alpha-D-muramate 1-phosphate uridylyltransferase: HIV01_000300.

UDP-Glc biosynthesis, Glc => UDP-Glc (module M00549, complete in this genome):
1) alpha-D-Glucose <=> alpha-D-Glucose 6-phosphate. Reaction R01786 (glk, HIV01_014285, HIV01_017190), as in step 1 of module M00001.
2) alpha-D-Glucose 6-phosphate <=> D-Glucose 1-phosphate. D-Glucose 1-phosphate <=> alpha-D-Glucose 6-phosphate (R00959, EC 5.4.2.2). Catalysed by phosphomannomutase / phosphoglucomutase: HIV01_010295, HIV01_014985.
3) D-Glucose 1-phosphate <=> UDP-glucose. UTP + D-Glucose 1-phosphate <=> Diphosphate + UDP-glucose (R00289, EC 2.7.7.9). Catalysed by UTP--glucose-1-phosphate uridylyltransferase: galU (HIV01_005570).

Phosphatidylcholine (PC) biosynthesis, PE => PC (module M00091, complete in this genome):
1) Phosphatidylethanolamine <=> Phosphatidyl-N-methylethanolamine. S-Adenosyl-L-methionine + Phosphatidylethanolamine <=> S-Adenosyl-L-homocysteine + Phosphatidyl-N-methylethanolamine (R02056, EC 2.1.1.17). Catalysed by phosphatidylethanolamine/phosphatidyl-N-methylethanolamine N-methyltransferase: HIV01_001540.
2) Phosphatidyl-N-methylethanolamine <=> Phosphatidyl-N-dimethylethanolamine. S-Adenosyl-L-methionine + Phosphatidyl-N-methylethanolamine <=> S-Adenosyl-L-homocysteine + Phosphatidyl-N-dimethylethanolamine (R03424, EC 2.1.1.71). Catalysed by phosphatidylethanolamine/phosphatidyl-N-methylethanolamine N-methyltransferase: HIV01_001540.
3) Phosphatidyl-N-dimethylethanolamine <=> Phosphatidylcholine. S-Adenosyl-L-methionine + Phosphatidyl-N-dimethylethanolamine <=> S-Adenosyl-L-homocysteine + Phosphatidylcholine (R01320, EC 2.1.1.71). Catalysed by phosphatidylethanolamine/phosphatidyl-N-methylethanolamine N-methyltransferase: HIV01_001540.

Phosphatidylethanolamine (PE) biosynthesis, PA => PS => PE (module M00093, complete in this genome):
1) Phosphatidate <=> CDP-diacylglycerol. CTP + Phosphatidate <=> Diphosphate + CDP-diacylglycerol (R01799, EC 2.7.7.41). Catalysed by phosphatidate cytidylyltransferase: HIV01_007485.
2) CDP-diacylglycerol <=> Phosphatidylserine. CDP-diacylglycerol + L-Serine <=> CMP + Phosphatidylserine (R01800, EC 2.7.8.8). Catalysed by CDP-diacylglycerol---serine O-phosphatidyltransferase: HIV01_003340, pssA (HIV01_010210).
3) Phosphatidylserine <=> Phosphatidylethanolamine. Phosphatidylserine <=> Phosphatidylethanolamine + CO2 (R02055, EC 4.1.1.65). Catalysed by phosphatidylserine decarboxylase: psd (HIV01_003070).

GDP-Man biosynthesis, Fru-6P => GDP-Man (module M01000, complete in this genome):
1) D-Fructose 6-phosphate <=> D-Mannose 6-phosphate. D-Mannose 6-phosphate <=> D-Fructose 6-phosphate (R00772, EC 5.3.1.8). Catalysed by mannose-1-phosphate guanylyltransferase / mannose-6-phosphate isomerase: HIV01_010280.
2) D-Mannose 6-phosphate <=> D-Mannose 1-phosphate (R01818, EC 5.4.2.8). Catalysed by phosphomannomutase / phosphoglucomutase: HIV01_010295, HIV01_014985.
3) D-Mannose 1-phosphate <=> GDP-mannose. GTP + D-Mannose 1-phosphate <=> Diphosphate + GDP-mannose (R00885, EC 2.7.7.13). Catalysed by mannose-1-phosphate guanylyltransferase / mannose-6-phosphate isomerase: HIV01_010280.

GDP-6-deoxy-Tal biosynthesis, GDP-Man => GDP-6-deoxy-Tal (module M01019, complete in this genome):
1) GDP-mannose <=> GDP-4-dehydro-6-deoxy-D-mannose. GDP-mannose <=> GDP-4-dehydro-6-deoxy-D-mannose + H2O (R00888, EC 4.2.1.47). Catalysed by GDPmannose 4,6-dehydratase: gmd (HIV01_010360).
2) GDP-4-dehydro-6-deoxy-D-mannose <=> GDP-6-deoxy-D-talose. GDP-6-deoxy-D-talose + NAD+ <=> GDP-4-dehydro-6-deoxy-D-mannose + NADH + H+ (R03396, EC 1.1.1.135). Catalysed by GDP-6-deoxy-D-talose 4-dehydrogenase: HIV01_010355. Alternatively: GDP-6-deoxy-D-talose + NADP+ <=> GDP-4-dehydro-6-deoxy-D-mannose + NADPH + H+ (R03398, EC 1.1.1.135). Catalysed by GDP-6-deoxy-D-talose 4-dehydrogenase: HIV01_010355.

Polyamine biosynthesis, arginine => ornithine => putrescine (module M00134, complete in this genome):
1) L-Arginine <=> L-Ornithine. L-Arginine + H2O <=> L-Ornithine + Urea (R00551, EC 3.5.3.1). Catalysed by arginase: rocF (HIV01_010725), HIV01_015350.
2) L-Ornithine <=> Putrescine. L-Ornithine <=> Putrescine + CO2 (R00670, EC 4.1.1.17). Catalysed by ornithine decarboxylase: speC (HIV01_007140).

Glutathione biosynthesis, glutamate => glutathione (module M00118, complete in this genome):
1) L-Glutamate <=> gamma-L-Glutamyl-L-cysteine. ATP + L-Glutamate + L-Cysteine <=> ADP + Orthophosphate + gamma-L-Glutamyl-L-cysteine (R00894, EC 6.3.2.2). Catalysed by glutamate---cysteine ligase: HIV01_015535.
2) gamma-L-Glutamyl-L-cysteine <=> Glutathione. ATP + gamma-L-Glutamyl-L-cysteine + Glycine <=> ADP + Orthophosphate + Glutathione (R00497, EC 6.3.2.3). Catalysed by glutathione synthase: gshB (HIV01_009375).

Proline degradation, proline => glutamate (module M00970, complete in this genome):
1) L-Proline <=> (S)-1-Pyrroline-5-carboxylate. L-Proline + Quinone <=> (S)-1-Pyrroline-5-carboxylate + Hydroquinone (R01253, EC 1.5.5.2). Catalysed by RHH-type transcriptional regulator, proline utilization regulon repressor / proline dehydrogenase / delta 1-pyrroline-5-carboxylate dehydrogenase: putA (HIV01_015190).
2) (S)-1-Pyrroline-5-carboxylate <=> L-Glutamate 5-semialdehyde. L-Glutamate 5-semialdehyde <=> (S)-1-Pyrroline-5-carboxylate + H2O (R03314). Non-enzymatic.
3) L-Glutamate 5-semialdehyde <=> L-Glutamate. L-Glutamate 5-semialdehyde + NADP+ + H2O <=> L-Glutamate + NADPH + H+ (R13148, EC 1.2.1.88). Catalysed by 1-pyrroline-5-carboxylate dehydrogenase: HIV01_016390; RHH-type transcriptional regulator, proline utilization regulon repressor / proline dehydrogenase / delta 1-pyrroline-5-carboxylate dehydrogenase: putA.

UDP-GlcA/GalA biosynthesis, UDP-Glc => UDP-GlcA => UDP-GalA (module M00999, complete in this genome):
1) UDP-glucose <=> UDP-glucuronate. UDP-glucose + H2O + 2 NAD+ <=> UDP-glucuronate + 2 NADH + 2 H+ (R00286, EC 1.1.1.22). Catalysed by UDPglucose 6-dehydrogenase: HIV01_003920, HIV01_010330.
2) UDP-glucuronate <=> UDP-D-galacturonate (R01385, EC 5.1.3.6). Catalysed by UDP-glucuronate 4-epimerase: HIV01_002700, HIV01_013050.

Citrate cycle (TCA cycle, Krebs cycle) (module M00009, partly present):
1) Acetyl-CoA + Oxaloacetate <=> Citrate. Reaction R00351 (HIV01_017215, prpC), as in step 1 of module M00010.
2) Citrate <=> Isocitrate. Reaction R01325 (acnB, acnA), as in step 2 of module M00010. Then: Reaction R01900 (acnB, acnA), as in step 2 of module M00010. Alternatively: Reaction R01324 (acnB, acnA), as in step 2 of module M00010.
3) Isocitrate <=> 2-Oxoglutarate. Reaction R01899 (HIV01_014155), as in step 3 of module M00010. Then: Reaction R00268 (HIV01_014155), as in step 3 of module M00010. Alternatively: Reaction R00267 (HIV01_014155), as in step 3 of module M00010. Alternatively: Reaction R00709 (HIV01_001720), as in step 3 of module M00010.
4) 2-Oxoglutarate + Enzyme N6-(lipoyl)lysine => [Dihydrolipoyllysine-residue succinyltransferase] S-succinyldihydrolipoyllysine. 2-Oxoglutarate + Thiamin diphosphate <=> 3-Carboxy-1-hydroxypropyl-ThPP + CO2 (R00621, EC 1.2.4.2). Catalysed by 2-oxoglutarate dehydrogenase E1 component: HIV01_003845. Then: 3-Carboxy-1-hydroxypropyl-ThPP + Enzyme N6-(lipoyl)lysine <=> [Dihydrolipoyllysine-residue succinyltransferase] S-succinyldihydrolipoyllysine + Thiamin diphosphate (R03316, EC 1.2.4.2). Catalysed by 2-oxoglutarate dehydrogenase E1 component: HIV01_003845. Alternatively: 2-Oxoglutarate + Enzyme N6-(lipoyl)lysine <=> [Dihydrolipoyllysine-residue succinyltransferase] S-succinyldihydrolipoyllysine + CO2 (R01700, EC 1.2.4.2). Catalysed by 2-oxoglutarate dehydrogenase E1 component: HIV01_003845.
5) [Dihydrolipoyllysine-residue succinyltransferase] S-succinyldihydrolipoyllysine => Succinyl-CoA + Enzyme N6-(dihydrolipoyl)lysine. Succinyl-CoA + Enzyme N6-(dihydrolipoyl)lysine <=> CoA + [Dihydrolipoyllysine-residue succinyltransferase] S-succinyldihydrolipoyllysine (R02570, EC 2.3.1.61). Catalysed by 2-oxoglutarate dehydrogenase E2 component (dihydrolipoamide succinyltransferase): sucB (HIV01_003840).
6) Enzyme N6-(dihydrolipoyl)lysine <=> Enzyme N6-(lipoyl)lysine. Reaction R07618.
7) Succinyl-CoA <=> Succinate. ATP + Succinate + CoA <=> ADP + Orthophosphate + Succinyl-CoA (R00405, EC 6.2.1.5). Catalysed by succinyl-CoA synthetase alpha subunit: sucD (HIV01_009750); succinyl-CoA synthetase beta subunit: sucC (HIV01_009755). Alternatively: Succinyl-CoA + Acetate <=> Acetyl-CoA + Succinate (R10343, EC 2.8.3.18). Catalysed by succinyl-CoA:acetate CoA-transferase: HIV01_013880.
8) Succinate <=> Fumarate. Reaction R02164 (HIV01_006155, HIV01_006150, sdhC, sdhD), as in step 6 of module M00982.
9) Fumarate <=> (S)-Malate. Reaction R01082 (HIV01_006255, HIV01_003870), as in step 7 of module M00982.
10) (S)-Malate <=> Oxaloacetate. Reaction R00342 (HIV01_008625), as in step 8 of module M00982.

Pentose phosphate pathway (Pentose phosphate cycle) (module M00004, partly present):
1) beta-D-Glucose 6-phosphate <=> D-Glucono-1,5-lactone 6-phosphate. Reaction R02736 (zwf), as in step 1 of module M00006. Alternatively: Reaction R10907 (zwf), as in step 1 of module M00006.
2) D-Glucono-1,5-lactone 6-phosphate <=> 6-Phospho-D-gluconate. Reaction R02035 (pgl), as in step 2 of module M00006.
3) 6-Phospho-D-gluconate <=> D-Ribulose 5-phosphate. Reaction R01528 (gnd), as in step 3 of module M00006. Alternatively: Reaction R10221 (gnd), as in step 3 of module M00006.
4) D-Ribulose 5-phosphate <=> D-Xylulose 5-phosphate (R01529, EC 5.1.3.1). Catalysed by ribulose-phosphate 3-epimerase: HIV01_010565.
5) From the product of step 3: D-Ribulose 5-phosphate <=> D-Ribose 5-phosphate. D-Ribose 5-phosphate <=> D-Ribulose 5-phosphate (R01056, EC 5.3.1.6). Catalysed by ribose 5-phosphate isomerase A: rpiA (HIV01_017035).
6) D-Ribose 5-phosphate + D-Xylulose 5-phosphate <=> Sedoheptulose 7-phosphate + D-Glyceraldehyde 3-phosphate. Reaction R01641.
7) Sedoheptulose 7-phosphate + D-Glyceraldehyde 3-phosphate <=> D-Erythrose 4-phosphate + D-Fructose 6-phosphate (R08575, EC 2.2.1.2). Catalysed by transaldolase: tal (HIV01_012610).
8) D-Erythrose 4-phosphate + D-Xylulose 5-phosphate <=> D-Fructose 6-phosphate + D-Glyceraldehyde 3-phosphate. Reaction R01067.
9) D-Fructose 6-phosphate <=> alpha-D-Glucose 6-phosphate. Reaction R13199 (pgi), as in step 2 of module M00001.
10) alpha-D-Glucose 6-phosphate <=> beta-D-Glucose 6-phosphate (R02739, EC 5.1.3.15, 5.3.1.9). Catalysed by glucose-6-phosphate 1-epimerase: HIV01_002535; glucose-6-phosphate isomerase: pgi.

KDO2-lipid A biosynthesis, Raetz pathway, LpxL-LpxM type (module M00060, partly present):
1) UDP-N-acetyl-alpha-D-glucosamine <=> UDP-3-O-(3-hydroxytetradecanoyl)-N-acetylglucosamine. (3R)-3-Hydroxytetradecanoyl-[acyl-carrier protein] + UDP-N-acetyl-alpha-D-glucosamine <=> Acyl-carrier protein + UDP-3-O-(3-hydroxytetradecanoyl)-N-acetylglucosamine (R04567, EC 2.3.1.129). Catalysed by UDP-N-acetylglucosamine acyltransferase: lpxA (HIV01_007515).
2) UDP-3-O-(3-hydroxytetradecanoyl)-N-acetylglucosamine <=> UDP-3-O-(3-hydroxytetradecanoyl)-D-glucosamine. UDP-3-O-(3-hydroxytetradecanoyl)-N-acetylglucosamine + H2O <=> UDP-3-O-(3-hydroxytetradecanoyl)-D-glucosamine + Acetate (R04587, EC 3.5.1.108). Catalysed by UDP-3-O-[3-hydroxymyristoyl] N-acetylglucosamine deacetylase: HIV01_009855.
3) UDP-3-O-(3-hydroxytetradecanoyl)-D-glucosamine <=> UDP-2,3-bis(3-hydroxytetradecanoyl)glucosamine. UDP-3-O-(3-hydroxytetradecanoyl)-D-glucosamine + (3R)-3-Hydroxytetradecanoyl-[acyl-carrier protein] <=> UDP-2,3-bis(3-hydroxytetradecanoyl)glucosamine + Acyl-carrier protein (R04550, EC 2.3.1.191). Catalysed by UDP-3-O-[3-hydroxymyristoyl] glucosamine N-acyltransferase: lpxD (HIV01_007505).
4) UDP-2,3-bis(3-hydroxytetradecanoyl)glucosamine <=> Lipid X. UDP-2,3-bis(3-hydroxytetradecanoyl)glucosamine + H2O <=> UMP + Lipid X (R04549, EC 3.6.1.54). Catalysed by UDP-2,3-diacylglucosamine hydrolase: lpxH (HIV01_008460).
5) UDP-2,3-bis(3-hydroxytetradecanoyl)glucosamine + Lipid X <=> Lipid A disaccharide. UDP-2,3-bis(3-hydroxytetradecanoyl)glucosamine + Lipid X <=> UDP + Lipid A disaccharide (R04606, EC 2.4.1.182). Catalysed by lipid-A-disaccharide synthase: lpxB (HIV01_007520).
6) Lipid A disaccharide <=> 2,3,2'3'-Tetrakis(3-hydroxytetradecanoyl)-D-glucosaminyl-1,6-beta-D-glucosamine 1,4'-bisphosphate. ATP + Lipid A disaccharide <=> ADP + 2,3,2'3'-Tetrakis(3-hydroxytetradecanoyl)-D-glucosaminyl-1,6-beta-D-glucosamine 1,4'-bisphosphate (R04657, EC 2.7.1.130). Catalysed by tetraacyldisaccharide 4'-kinase: HIV01_006105.
7) 2,3,2'3'-Tetrakis(3-hydroxytetradecanoyl)-D-glucosaminyl-1,6-beta-D-glucosamine 1,4'-bisphosphate <=> 3-Deoxy-D-manno-octulosonyl-lipid IV(A). 2,3,2'3'-Tetrakis(3-hydroxytetradecanoyl)-D-glucosaminyl-1,6-beta-D-glucosamine 1,4'-bisphosphate + CMP-3-deoxy-D-manno-octulosonate <=> 3-Deoxy-D-manno-octulosonyl-lipid IV(A) + CMP (R04658, EC 2.4.99.12). Catalysed by 3-deoxy-D-manno-octulosonic-acid transferase: waaA (HIV01_016790).
8) 3-Deoxy-D-manno-octulosonyl-lipid IV(A) <=> KDO2-lipid IVA. 3-Deoxy-D-manno-octulosonyl-lipid IV(A) + CMP-3-deoxy-D-manno-octulosonate <=> KDO2-lipid IVA + CMP (R05074, EC 2.4.99.13). Catalysed by 3-deoxy-D-manno-octulosonic-acid transferase: waaA.
9) KDO2-lipid IVA <=> Lauroyl-KDO2-lipid IV(A). Dodecanoyl-[acyl-carrier protein] + KDO2-lipid IVA <=> Lauroyl-KDO2-lipid IV(A) + Acyl-carrier protein (R05146, EC 2.3.1.241). Catalysed by Kdo2-lipid IVA lauroyltransferase/acyltransferase: HIV01_012415, lpxL (HIV01_016785).
10) Lauroyl-KDO2-lipid IV(A) <=> KDO2-lipid A. Reaction R05075.

Methionine biosynthesis, aspartate => homoserine => methionine (module M00017, partly present):
1) L-Aspartate <=> 4-Phospho-L-aspartate. Reaction R00480 (thrA), as in step 1 of module M00016.
2) 4-Phospho-L-aspartate <=> L-Aspartate 4-semialdehyde. Reaction R02291 (HIV01_003095), as in step 2 of module M00016.
3) L-Aspartate 4-semialdehyde <=> L-Homoserine. Reaction R01773 (HIV01_018005, thrA), as in step 3 of module M00018. Alternatively: Reaction R01775 (HIV01_018005, thrA), as in step 3 of module M00018.
4) L-Homoserine <=> O-Succinyl-L-homoserine. Succinyl-CoA + L-Homoserine <=> CoA + O-Succinyl-L-homoserine (R01777, EC 2.3.1.46). Catalysed by homoserine O-acetyltransferase/O-succinyltransferase: HIV01_003535, HIV01_017995.
5) O-Succinyl-L-homoserine <=> L-Cystathionine. O-Succinyl-L-homoserine + L-Cysteine <=> L-Cystathionine + Succinate (R03260, EC 2.5.1.48). Catalysed by cystathionine gamma-synthase: HIV01_018000.
6) From the product of step 3: L-Homoserine <=> O-Phospho-L-homoserine. Reaction R01771 (HIV01_016880), as in step 4 of module M00018.
7) O-Phospho-L-homoserine <=> L-Cystathionine. Reaction R13363.
8) L-Cystathionine <=> L-Homocysteine. Reaction R01286.
9) L-Homocysteine <=> L-Methionine. 5-Methyltetrahydrofolate + L-Homocysteine <=> Tetrahydrofolate + L-Methionine (R00946, EC 2.1.1.13). Catalysed by 5-methyltetrahydrofolate--homocysteine methyltransferase: metH (HIV01_003940), HIV01_003945. Alternatively: 5-Methyltetrahydropteroyltri-L-glutamate + L-Homocysteine <=> Tetrahydropteroyltri-L-glutamate + L-Methionine (R04405, EC 2.1.1.14). Catalysed by 5-methyltetrahydropteroyltriglutamate--homocysteine methyltransferase: metE (HIV01_017345).

Reductive citrate cycle (Arnon-Buchanan cycle) (module M00173, partly present):
1) Acetyl-CoA <=> Pyruvate. Reaction R01196 or R10866.
2) Pyruvate <=> Phosphoenolpyruvate. ATP + Pyruvate + H2O <=> AMP + Phosphoenolpyruvate + Orthophosphate (R00199, EC 2.7.9.2). Catalysed by pyruvate, water dikinase: ppsA (HIV01_005450).
3) Phosphoenolpyruvate <=> Oxaloacetate. Orthophosphate + Oxaloacetate <=> H2O + Phosphoenolpyruvate + CO2 (R00345, EC 4.1.1.31). Catalysed by phosphoenolpyruvate carboxylase: ppc (HIV01_015550).
4) Oxaloacetate <=> (S)-Malate. Reaction R00342 (HIV01_008625), as in step 8 of module M00982.
5) (S)-Malate <=> Fumarate. Reaction R01082 (HIV01_006255, HIV01_003870), as in step 7 of module M00982.
6) Fumarate <=> Succinate. Reaction R02164 (HIV01_006155, HIV01_006150, sdhC, sdhD), as in step 6 of module M00982.
7) Succinate <=> Succinyl-CoA. Reaction R00405 (sucD, sucC), as in step 7 of module M00009.
8) Succinyl-CoA <=> 2-Oxoglutarate. Reaction R01197.
9) 2-Oxoglutarate <=> Isocitrate. Reaction R00267 (HIV01_014155), as in step 3 of module M00010.
10) Isocitrate <=> cis-Aconitate. Reaction R01900 (acnB, acnA), as in step 2 of module M00010.
11) cis-Aconitate <=> Citrate. Reaction R01325 (acnB, acnA), as in step 2 of module M00010.
12) Citrate <=> (3S)-Citryl-CoA. Reaction R01322.
13) (3S)-Citryl-CoA <=> Oxaloacetate + Acetyl-CoA. Reaction R00354.

Reductive pentose phosphate cycle (Calvin cycle) (module M00165, partly present):
1) CO2 + D-Ribulose 1,5-bisphosphate <=> 3-Phospho-D-glycerate. Reaction R00024.
2) 3-Phospho-D-glycerate <=> 3-Phospho-D-glyceroyl phosphate. Reaction R01512 (HIV01_017365), as in step 7 of module M00001.
3) 3-Phospho-D-glyceroyl phosphate <=> D-Glyceraldehyde 3-phosphate. Reaction R01061 (gap), as in step 6 of module M00001.
4) D-Glyceraldehyde 3-phosphate <=> Glycerone phosphate. Reaction R01015 (HIV01_003150), as in step 5 of module M00001.
5) D-Glyceraldehyde 3-phosphate + Glycerone phosphate <=> D-Fructose 1,6-bisphosphate. Reaction R01068 (HIV01_017385), as in step 4 of module M00001.
6) D-Fructose 1,6-bisphosphate <=> D-Fructose 6-phosphate. D-Fructose 1,6-bisphosphate + H2O <=> D-Fructose 6-phosphate + Orthophosphate (R00762, EC 3.1.3.11). Catalysed by fructose-1,6-bisphosphatase I: HIV01_013895.
7) D-Fructose 6-phosphate + D-Glyceraldehyde 3-phosphate <=> D-Erythrose 4-phosphate + D-Xylulose 5-phosphate. Reaction R01067.
8) D-Erythrose 4-phosphate + Glycerone phosphate <=> Sedoheptulose 1,7-bisphosphate. Sedoheptulose 1,7-bisphosphate <=> Glycerone phosphate + D-Erythrose 4-phosphate (R01829, EC 4.1.2.13). Catalysed by fructose-bisphosphate aldolase, class I: HIV01_017385.
9) From the product of step 7: D-Erythrose 4-phosphate + D-Fructose 6-phosphate <=> Sedoheptulose 7-phosphate + D-Glyceraldehyde 3-phosphate. Reaction R08575 (tal), as in step 7 of module M00004.
10) From the product of step 8: Sedoheptulose 1,7-bisphosphate <=> Sedoheptulose 7-phosphate. Reaction R01845.
11) Sedoheptulose 7-phosphate + D-Glyceraldehyde 3-phosphate <=> D-Ribose 5-phosphate + D-Xylulose 5-phosphate. Reaction R01641.
12) D-Ribose 5-phosphate <=> D-Ribulose 5-phosphate. Reaction R01056 (rpiA), as in step 5 of module M00004.
13) From the product of step 11: D-Xylulose 5-phosphate <=> D-Ribulose 5-phosphate. Reaction R01529 (HIV01_010565), as in step 4 of module M00004.
14) D-Ribulose 5-phosphate <=> D-Ribulose 1,5-bisphosphate. Reaction R01523.

Histidine biosynthesis, PRPP => histidine (module M00026, partly present):
1) 5-Phospho-alpha-D-ribose 1-diphosphate <=> 1-(5-Phospho-D-ribosyl)-ATP. 1-(5-Phospho-D-ribosyl)-ATP + Diphosphate <=> ATP + 5-Phospho-alpha-D-ribose 1-diphosphate (R01071, EC 2.4.2.17). Catalysed by ATP phosphoribosyltransferase: HIV01_002565.
2) 1-(5-Phospho-D-ribosyl)-ATP <=> Phosphoribosyl-AMP. 1-(5-Phospho-D-ribosyl)-ATP + H2O <=> Phosphoribosyl-AMP + Diphosphate (R04035, EC 3.6.1.31). Catalysed by phosphoribosyl-AMP cyclohydrolase / phosphoribosyl-ATP pyrophosphohydrolase: HIV01_002600.
3) Phosphoribosyl-AMP <=> 5-(5-Phospho-D-ribosylaminoformimino)-1-(5-phosphoribosyl)-imidazole-4-carboxamide. Phosphoribosyl-AMP + H2O <=> 5-(5-Phospho-D-ribosylaminoformimino)-1-(5-phosphoribosyl)-imidazole-4-carboxamide (R04037, EC 3.5.4.19). Catalysed by phosphoribosyl-AMP cyclohydrolase / phosphoribosyl-ATP pyrophosphohydrolase: HIV01_002600.
4) 5-(5-Phospho-D-ribosylaminoformimino)-1-(5-phosphoribosyl)-imidazole-4-carboxamide <=> N-(5'-Phospho-D-1'-ribulosylformimino)-5-amino-1-(5''-phospho-D-ribosyl)-4-imidazolecarboxamide (R04640, EC 5.3.1.16). Catalysed by phosphoribosylformimino-5-aminoimidazole carboxamide ribotide isomerase: hisA (HIV01_002590).
